Peptide metabolism in Enterococcus faecalis B2255
Subsystem of AGORA2 Enterococcus faecalis B2255, a genome-scale metabolic model of Enterococcus faecalis B2255, version 2.01. It holds 18 reactions and 2 genes.

1. Hydrolysis of L-alanyl-L-aspartate, EC 3.4.11.23
   L-alanyl-L-aspartate + H2O <-> L-alanine + L-aspartate  (cytosol)
   Genes: S9S_RS15170 or S9S_RS09170
   MetaNetX MNXR63966

2. Hydrolysis of L-alanyl-L-glutamine, EC 3.4.11.23
   L-alanyl-L-glutamine + H2O <-> L-alanine + L-glutamine  (cytosol)
   Genes: S9S_RS15170 or S9S_RS09170
   MetaNetX MNXR63967

3. Hydrolysis of L-alanyl-L-glutamate, EC 3.4.11.23
   L-alanyl-L-glutamate + H2O <-> L-alanine + L-glutamate  (cytosol)
   Genes: S9S_RS15170 or S9S_RS09170
   MetaNetX MNXR46338

4. Hydrolysis of L-alanylglycine, EC 3.4.11.23
   L-alanylglycine + H2O <-> L-alanine + Glycine  (cytosol)
   Genes: S9S_RS15170 or S9S_RS09170
   MetaNetX MNXR63968

5. Hydrolysis of L-alanyl-L-histidine, EC 3.4.11.23
   L-alanyl-L-histidine + H2O <-> L-alanine + L-histidine  (cytosol)
   Genes: S9S_RS15170 or S9S_RS09170
   MetaNetX MNXR63969

6. Hydrolysis of L-alanyl-L-leucine, EC 3.4.11.23
   L-alanyl-L-leucine + H2O <-> L-alanine + L-leucine  (cytosol)
   Genes: S9S_RS15170 or S9S_RS09170
   MetaNetX MNXR14387

7. Hydrolysis of L-alanyl-L-threonine, EC 3.4.11.23
   L-alanyl-L-threonine + H2O <-> L-alanine + L-threonine  (cytosol)
   Genes: S9S_RS15170 or S9S_RS09170
   MetaNetX MNXR80879

8. Hydrolysis of L-methionyl-L-alanine, EC 3.4.11.23
   H2O + L-methionyl-L-alanine <-> L-alanine + L-methionine  (cytosol)
   Genes: S9S_RS15170 or S9S_RS09170
   MetaNetX MNXR80876

9. Hydrolysis of Glycyl-L-methionine, EC 3.4.11.23
   Glycyl-L-methionine + H2O <-> Glycine + L-methionine  (cytosol)
   Genes: S9S_RS15170 or S9S_RS09170
   MetaNetX MNXR63965

10. Hydrolysis of Glycyl-L-asparagine, EC 3.4.11.23
   Glycyl-L-asparagine + H2O <-> L-asparagine + Glycine  (cytosol)
   Genes: S9S_RS15170 or S9S_RS09170
   MetaNetX MNXR63971

11. Hydrolysis of Glycyl-L-aspartate, EC 3.4.11.23
   Glycyl-L-aspartate + H2O <-> L-aspartate + Glycine  (cytosol)
   Genes: S9S_RS15170 or S9S_RS09170
   MetaNetX MNXR63975

12. Hydrolysis of Glycyl-L-glutamine, EC 3.4.11.23
   Glycyl-L-glutamine + H2O <-> L-glutamine + Glycine  (cytosol)
   Genes: S9S_RS15170 or S9S_RS09170
   MetaNetX MNXR63972

13. Hydrolysis of Glycyl-L-glutamate, EC 3.4.11.23
   Glycyl-L-glutamate + H2O <-> L-glutamate + Glycine  (cytosol)
   Genes: S9S_RS15170 or S9S_RS09170
   MetaNetX MNXR63973

14. Hydrolysis of Glycylleucine, EC 3.4.11.2
   Glycylleucine + H2O <-> Glycine + L-leucine  (cytosol)
   Genes: S9S_RS15170 or S9S_RS09170
   MetaNetX MNXR100349

15. Hydrolysis of Glycylphenylalanine, EC 3.4.11.2
   Glycylphenylalanine + H2O <-> Glycine + L-phenylalanine  (cytosol)
   Genes: S9S_RS15170 or S9S_RS09170
   MetaNetX MNXR100357

16. Hydrolysis of Prolylglycine, EC 3.4.13.18
   Glycylproline + H2O <-> Glycine + L-proline  (cytosol)
   Genes: S9S_RS15170 or S9S_RS09170
   MetaNetX MNXR100360

17. Hydrolysis of Glycyl-L-tyrosine, EC 3.4.11.23
   Glycyl-L-tyrosine + H2O <-> Glycine + L-tyrosine  (cytosol)
   Genes: S9S_RS15170 or S9S_RS09170
   MetaNetX MNXR29607

18. Gly-Cys aminopeptidase
   Gly-Cys + H2O -> L-cysteine + Glycine  (cytosol)
   Genes: S9S_RS15170 or S9S_RS09170
   MetaNetX MNXR29604